Alanine, aspartate and glutamate metabolism in Clostridium ljungdahlii DSM 13528
Subsystem of Clostridium ljungdahlii DSM 13528_GCF_000143685.1.seed (wupeng1998/PEAR), a genome-scale metabolic model of Clostridium ljungdahlii DSM 13528. It holds 17 reactions and 41 genes.
The model file names no subsystems; reactions are grouped by the subsystem or pathway that their identifiers have in BiGG, VMH, KEGG or MetaCyc, so a group may be only a fragment of its pathway.

- H2O + O2 + L-Aspartate → NH3 + H2O2 + Oxaloacetate in the cytosol. L-Aspartic acid:oxygen oxidoreductase (deaminating) (EC 1.4.3.16, 1.4.3.2), encoded by WP_041705119.1.
- 2-Oxoglutarate + L-Aspartate ⇌ L-Glutamate + Oxaloacetate in the cytosol. L-Aspartate:2-oxoglutarate aminotransferase (EC 2.6.1.1), encoded by WP_013238614.1 or WP_013240017.1 or WP_013238985.1 or WP_013239836.1 or WP_013237999.1 or WP_013237147.1 or WP_013238440.1 or WP_013238984.1 or WP_013239577.1 or WP_013240580.1 or WP_013237550.1 or WP_013238777.1 or WP_013238613.1 or WP_013239581.1 or WP_013237147.1.
- 2-Oxoglutarate + L-Alanine ⇌ Pyruvate + L-Glutamate in the cytosol. L-Alanine:2-oxoglutarate aminotransferase (EC 2.6.1.2), encoded by WP_013238779.1.
- L-Glutamine + D-fructose-6-phosphate ⇌ L-Glutamate + D-Glucosamine phosphate in the cytosol. L-glutamine:D-fructose-6-phosphate isomerase (deaminating) (EC 2.6.1.16), encoded by WP_013240631.1.
- 2-Oxoglutarate + GABA ⇌ L-Glutamate + 4-Oxobutanoate in the cytosol. 4-Aminobutanoate:2-oxoglutarate aminotransferase (EC 2.6.1.19), encoded by WP_013238700.1.
- ATP + NH3 + L-Glutamate → ADP + Phosphate + L-Glutamine + H+ in the cytosol. L-Glutamate:ammonia ligase (ADP-forming) (EC 6.3.1.2), encoded by WP_013240766.1.
- H2O + ATP + L-Aspartate + L-Glutamine → PPi + AMP + L-Glutamate + 2 H+ + L-Asparagine in the cytosol. L-aspartate:L-glutamine amido-ligase (AMP-forming) (EC 6.3.5.4), encoded by WP_013239320.1 or WP_013237228.1 or WP_013238426.1.
- H2O + NADP + L-Glutamate ⇌ NADPH + NH3 + 2-Oxoglutarate + H+ in the cytosol. L-Glutamate:NADP+ oxidoreductase (deaminating) (EC 1.4.1.3, 1.4.1.4), encoded by WP_013236951.1 or WP_013238397.1 or WP_013239031.1 or WP_013239052.1 or WP_013239060.1 or WP_013239067.1 or WP_013238398.1.
- NADP + 2 L-Glutamate ⇌ NADPH + 2-Oxoglutarate + L-Glutamine + H+ in the cytosol. L-Glutamate:NADP+ oxidoreductase (transaminating) (EC 1.4.1.13), encoded by (WP_013239031.1 or WP_013239052.1 or WP_013239060.1 or WP_013239067.1 or WP_013238398.1) and WP_013238397.1.
- H2O + L-Glutamine → NH3 + L-Glutamate in the cytosol. L-Glutamine amidohydrolase (EC 3.5.1.2, 3.5.1.38, 6.3.5.4), encoded by WP_013237123.1 or WP_013239169.1 or WP_193351969.1 or WP_013237122.1 or WP_013239170.1.
- L-Glutamine + 6-O-phosphonato-beta-D-fructofuranose → L-Glutamate + D-Glucosamine phosphate in the cytosol. L-glutamine:D-fructose-6-phosphate isomerase (deaminating) (EC 2.6.1.16), no gene assigned.
- L-Aspartate ⇌ D-Aspartate in the cytosol. aspartate racemase (EC 5.1.1.13), encoded by WP_013239582.1.
- H2O + 2 ATP + CO2 + NH3 → 2 ADP + Phosphate + 3 H+ + Carbamoylphosphate in the cytosol. Carbon-dioxide:ammonia ligase (ADP-forming,carbamate-phosphorylating) (EC 6.3.4.16, 6.3.4.16-), encoded by WP_013236910.1.
- L-Aspartate + H+ → CO2 + L-Alanine in the cytosol. L-aspartate 4-carboxy-lyase (L-alanine-forming) (EC 4.1.1.12), encoded by WP_013239956.1.
- ATP + L-Aspartate + Citrulline → PPi + AMP + 2 H+ + L-Argininosuccinate in the cytosol. L-Citrulline:L-aspartate ligase (AMP-forming) (EC 6.3.4.5), encoded by WP_013237340.1.
- L-Argininosuccinate ⇌ L-Arginine + Fumarate in the cytosol. 2-(Nomega-L-arginino)succinate arginine-lyase (fumarate-forming) (EC 4.3.2.1), encoded by WP_013237341.1.
- L-Aspartate ⇌ NH3 + Fumarate in the cytosol. L-Aspartate ammonia-lyase (EC 3.5.1.38, 4.3.1.1), encoded by WP_013237099.1 or WP_013240801.1.

Genes: WP_041705119.1, WP_013239320.1, WP_013237228.1, WP_013238426.1, WP_013238779.1, WP_013237341.1, WP_013240631.1, WP_013238700.1, WP_013239582.1, WP_013240766.1, WP_013236910.1, WP_013237123.1, WP_013239169.1, WP_193351969.1, WP_013237122.1, WP_013239170.1, WP_013236951.1, WP_013238397.1, WP_013239031.1, WP_013239052.1, WP_013239060.1, WP_013239067.1, WP_013238398.1, WP_013238614.1, WP_013240017.1, WP_013238985.1, WP_013239836.1, WP_013237999.1, WP_013237147.1, WP_013238440.1, WP_013238984.1, WP_013239577.1, WP_013240580.1, WP_013237550.1, WP_013238777.1, WP_013238613.1, WP_013239581.1, WP_013239956.1, WP_013237340.1, WP_013237099.1, WP_013240801.1